Phenylalanine, tyrosine and tryptophan biosynthesis in Bifidobacterium actinocoloniiforme DSM 22766
Subsystem of KBase model GCF_001263395.1, a genome-scale metabolic model of Bifidobacterium actinocoloniiforme DSM 22766. It holds 13 reactions and 4 genes.
The model file names no subsystems; reactions are grouped by the subsystem or pathway that their identifiers have in BiGG, VMH, KEGG or MetaCyc, so a group may be only a fragment of its pathway.

- H2O + Phosphoenolpyruvate + D-Erythrose4-phosphate → Phosphate + DAHP in the cytosol. Phosphoenolpyruvate:D-erythrose-4-phosphate C-(1-carboxyvinyl)transferase (phosphate hydrolysing, 2-carboxy-2-oxoethyl-forming) (EC 2.5.1.54, 4.1.2.15), no gene assigned. KEGG R01826.
- DAHP → Phosphate + 5-Dehydroquinate in the cytosol. 2-Dehydro-3-deoxy-D-arabino-heptonate 7-phosphate phosphate-lyase (cyclyzing) (EC 4.2.3.4), encoded by AB656_RS01755. KEGG R03083.
- 5-Dehydroquinate → H2O + 3-Dehydroshikimate in the cytosol. 3-Dehydroquinate hydro-lyase (EC 4.2.1.10), no gene assigned. KEGG R03084.
- NADPH + H+ + 3-Dehydroshikimate → NADP + Shikimate in the cytosol. Shikimate:NADP+ 3-oxidoreductase (EC 1.1.1.25, 1.1.1.282), no gene assigned. KEGG R02413.
- ATP + Shikimate → ADP + H+ + 3-phosphoshikimate in the cytosol. ATP:shikimate 3-phosphotransferase (EC 2.7.1.71), no gene assigned. KEGG R02412.
- Phosphoenolpyruvate + 3-phosphoshikimate → Phosphate + 5-O--1-Carboxyvinyl-3-phosphoshikimate in the cytosol. Phosphoenolpyruvate:3-phosphoshikimate 5-O-(1-carboxyvinyl)-transferase (EC 2.5.1.19), no gene assigned. KEGG R03460.
- 5-O--1-Carboxyvinyl-3-phosphoshikimate → Phosphate + Chorismate in the cytosol. 5-O-(1-Carboxyvinyl)-3-phosphoshikimate phosphate-lyase (chorismate-forming) (EC 4.2.3.5), no gene assigned. KEGG R01714.
- L-Glutamine + Chorismate → Pyruvate + L-Glutamate + H+ + Anthranilate in the cytosol. Chorismate pyruvate-lyase (amino-accepting) (EC 4.1.3.27), encoded by AB656_RS05350 and AB656_RS05340 and AB656_RS05345. KEGG R00986.
- Anthranilate + PRPP → PPi + H+ + N-5-phosphoribosyl-anthranilate in the cytosol. N-(5-Phospho-D-ribosyl)anthranilate:pyrophosphate phosphoribosyl-transferase (EC 2.4.2.18), no gene assigned. KEGG R01073.
- N-5-phosphoribosyl-anthranilate → 1-(2-carboxyphenylamino)-1-deoxyribulose 5-phosphate in the cytosol. N-(5-Phospho-beta-D-ribosyl)anthranilate ketol-isomerase (EC 5.3.1.24), no gene assigned. KEGG R03509.
- H+ + 1-(2-carboxyphenylamino)-1-deoxyribulose 5-phosphate → H2O + CO2 + Indoleglycerol phosphate in the cytosol. 1-(2-Carboxyphenylamino)-1-deoxy-D-ribulose-5-phosphate carboxy-lyase(cyclizing) (EC 4.1.1.48), no gene assigned. KEGG R03508.
- NH3 + Chorismate → H2O + Pyruvate + H+ + Anthranilate in the cytosol. chorismate pyruvate-lyase (amino-accepting; anthranilate-forming) (EC 4.1.3.27), encoded by AB656_RS05350 and AB656_RS05340 and AB656_RS05345. KEGG R00985.
- 3-Dehydroshikimate → H2O + Protocatechuate in the cytosol. 3-Dehydroshikimate hydro-lyase (EC 4.2.1.118), no gene assigned. KEGG R01627.

Genes: AB656_RS01755, AB656_RS05350, AB656_RS05340, AB656_RS05345